One subsystem of EMBL GEMs Pseudomonas putida KT2440, a genome-scale metabolic model of Pseudomonas putida KT2440: 3 reactions and 3 genes.
The model file names no subsystems; reactions are grouped by the subsystem or pathway that their identifiers have in BiGG, VMH, KEGG or MetaCyc, so a group may be only a fragment of its pathway.

reaction | equation | compartment | EC | gene rule | PMID
Acyl-CoA dehydrogenase (butanoyl-CoA) | Crotonoyl-CoA + H+ + NADH -> Butanoyl-CoA + NAD+ | cytosol | 1.3.99.2 | NP_745369.1 or NP_745857.1 | -
Acyl-CoA dehydrogenase (hexanoyl-CoA) | H+ + Trans-Hex-2-enoyl-CoA + NADH -> Hexanoyl-CoA (n-C6:0CoA) + NAD+ | cytosol | 1.3.1.44 | NP_745369.1 or NP_745857.1 | -
Fatty acid  CoA ligase  tetradecanoate | ATP + CoA + Tetradecanoate (n-C14:0) -> AMP + Diphosphate + Tetradecanoyl-CoA (n-C14:0CoA) | cytosol | - | NP_745596.1 | -

Genes: NP_745369.1, NP_745857.1, NP_745596.1

Subsystem: Fatty Acid Degradation